One subsystem of Path2Models BMID000000140911, a genome-scale metabolic model of Haloarcula hispanica (strain ATCC 33960 / DSM 4426 / JCM 8911 / NBRC 102182 / NCIMB 2187 / VKM B-1755): 7 reactions and 16 genes.
The model assigns no subsystems; reactions are grouped by the KEGG pathway of their KEGG reaction, so a group may be only a fragment of its pathway. Arrows are two-way because the pipeline did not curate directions.

reaction | equation | compartment | EC | gene rule | PMID
Acetyl-CoA:acetyl-CoA C-acetyltransferase | CoA + acetoacetyl-CoA(4-) <=> 2 acetyl-CoA(4-) | intracellular | 2.3.1.16, 2.3.1.9 | HAH_RS03490 [HAH_0717] or HAH_RS07450 [HAH_1533] or HAH_RS07595 [HAH_1562] or HAH_RS16790 [HAH_4356] or HAH_RS16930 [HAH_4385] | -
(S)-3-Hydroxybutanoyl-CoA:NADP+ oxidoreductase | H(+) + acetoacetyl-CoA(4-) + NADPH <=> (S)-3-hydroxybutanoyl-CoA(4-) + NADP(+) | intracellular | 1.1.1.157, 1.1.1.35 | HAH_RS04900 [HAH_1008] or HAH_RS06895 [HAH_1418] or HAH_RS16775 [HAH_4353] or HAH_RS08200 [HAH_1688] or HAH_RS12075 [HAH_2487] | -
(S)-3-Hydroxybutanoyl-CoA hydro-lyase | H2O + crotonoyl-CoA(4-) <=> (S)-3-hydroxybutanoyl-CoA(4-) | intracellular | 4.2.1.-, 4.2.1.116, 4.2.1.17, 4.2.1.55 | HAH_RS08200 [HAH_1688] or HAH_RS12075 [HAH_2487] or HAH_RS16770 [HAH_4352] | -
4-hydroxybenzoate,NADPH:oxygen oxidoreductase (3-hydroxylating) | H2O + 3,4-dihydroxybenzoate + NADP(+) <=> H(+) + 4-hydroxybenzoate + dioxygen + NADPH | intracellular | 1.14.13.2, 1.14.13.33 | MetaCyc_GIY3_1091_MONOMER or MetaCyc_GIY3_1309_MONOMER | -
4-Carboxymuconolactone carboxy-lyase | H(+) + 2-(carboxylatomethyl)-5-oxo-2,5-dihydro-2-furoate(2-) <=> CO(2) + 5-oxo-4,5-dihydro-2-furylacetate | intracellular | 4.1.1.44 | MetaCyc_GIY3_2980_MONOMER | -
4-carboxymethylbut-3-en-4-olide enol-lactonohydrolase | H2O + 5-oxo-4,5-dihydro-2-furylacetate <=> H(+) + 3-oxoadipate | intracellular | 3.1.1.24 | MetaCyc_GIY3_2980_MONOMER or MetaCyc_GIY3_1271_MONOMER | -
Glutaconyl-1-CoA carboxy-lyase | H(+) + trans-glutaconyl-CoA <=> CO(2) + crotonoyl-CoA(4-) | intracellular | 1.3.8.6, 4.1.1.70 | MetaCyc_GIY3_2478_MONOMER | -

Subsystem: Benzoate degradation